One subsystem of SRR9220598.asm1 (Gibbons-Lab/2021_microbiome_course_data), a genome-scale metabolic model of an organism or community that the file does not name: 404 reactions and 367 genes (part 3 of 3).
The model file names no subsystems; reactions are grouped by the subsystem or pathway that their identifiers have in BiGG, VMH, KEGG or MetaCyc, so a group may be only a fragment of its pathway.

268. Phosphate transport in via three Na+ symporter (periplasm)
   3 Sodium [periplasm] + Phosphate [periplasm] -> 3 Sodium [cytosol] + Phosphate [cytosol]
   Genes: k141_24_10

269. Pantothenate sodium symporter (periplasm)
   Sodium [periplasm] + (R)-Pantothenate [periplasm] -> Sodium [cytosol] + (R)-Pantothenate [cytosol]
   Genes: k141_48_164

270. H+/Propionate symporter (periplasm)
   H+ [periplasm] + Propionate (n-C3:0) [periplasm] -> H+ [cytosol] + Propionate (n-C3:0) [cytosol]
   Genes: k141_24_64

271. Na+/Propionate symporter (periplasm)
   Sodium [periplasm] + Propionate (n-C3:0) [periplasm] -> Sodium [cytosol] + Propionate (n-C3:0) [cytosol]
   Genes: k141_24_64 or k141_67_11

272. 3-phenylpropionate transport via proton symport, reversible (periplasm)
   H+ [periplasm] + Phenylpropanoate [periplasm] -> H+ [cytosol] + Phenylpropanoate [cytosol]
   Genes: k141_106_130

273. L-Prolinylglycine (Pro-Gly) transport via ABC system (periplasm)
   ATP [cytosol] + H2O [cytosol] + L-Prolinylglycine [periplasm] -> ADP [cytosol] + H+ [cytosol] + Phosphate [cytosol] + L-Prolinylglycine [cytosol]
   Genes: k141_50_10 and k141_50_6 and k141_50_7 and k141_50_8 and k141_50_9

274. L-proline transport via ABC system (periplasm)
   ATP [cytosol] + H2O [cytosol] + L-Proline [periplasm] -> ADP [cytosol] + H+ [cytosol] + Phosphate [cytosol] + L-Proline [cytosol]
   Genes: k141_155_13 or (k141_161_250 and k141_161_286) or (k141_155_11 and k141_155_12 and k141_155_13) or (k141_139_66 and k141_32_66 and k141_32_67 and k141_32_68) or (k141_48_175 and k141_48_176 and k141_48_177 and k141_48_178)

275. L-proline reversible transport via proton symport (periplasm)
   H+ [periplasm] + L-Proline [periplasm] -> H+ [cytosol] + L-Proline [cytosol]
   Genes: k141_139_133 or k141_24_103

276. Na+/Proline-L symporter (periplasm)
   Sodium [periplasm] + L-Proline [periplasm] -> Sodium [cytosol] + L-Proline [cytosol]
   Genes: k141_67_11

277. Psicoselysine transport via proton symport (periplasm)
   H+ [periplasm] + Psicoselysine [periplasm] -> H+ [cytosol] + Psicoselysine [cytosol]
   Genes: k141_32_153

278. Pseudouridine transport via permease
   Pseudouridine [periplasm] -> Pseudouridine [cytosol]
   Genes: k141_161_216

279. Putrescine transport via ABC system (periplasm), EC 3.6.3.31
   ATP [cytosol] + H2O [cytosol] + Putrescine [periplasm] -> ADP [cytosol] + H+ [cytosol] + Phosphate [cytosol] + Putrescine [cytosol]
   Genes: k141_109_16 or (k141_109_16 and k141_109_17) or (k141_67_167 and k141_67_168) or (k141_109_14 and k141_109_16 and k141_109_17) or (k141_109_14 and k141_109_15 and k141_109_16 and k141_109_17) or (k141_67_166 and k141_67_167 and k141_67_168 and k141_67_169) or (k141_69_69 and k141_69_70 and k141_69_71 and k141_69_72)

280. Putrescine/ornithine antiporter (periplasm)
   Ornithine [cytosol] + Putrescine [periplasm] <-> Ornithine [periplasm] + Putrescine [cytosol]
   Genes: k141_140_113

281. Arginine/ornithine antiporter (periplasm)
   L-Arginine [periplasm] + Ornithine [cytosol] <-> L-Arginine [cytosol] + Ornithine [periplasm]
   Genes: k141_45_149

282. Arginine/agmatine antiport (periplasm)
   Agmatine [cytosol] + L-Arginine [periplasm] <-> Agmatine [periplasm] + L-Arginine [cytosol]
   Genes: k141_24_108

283. L-arginine transport out via proton antiport (cytoplasm to periplasm)
   L-Arginine [cytosol] + H+ [periplasm] -> L-Arginine [periplasm] + H+ [cytosol]
   Genes: k141_39_160

284. L-arginine transport via ABC system (periplasm), EC 3.6.3.21
   L-Arginine [periplasm] + ATP [cytosol] + H2O [cytosol] -> ADP [cytosol] + L-Arginine [cytosol] + H+ [cytosol] + Phosphate [cytosol]
   Genes: (k141_159_121 and k141_161_449) or (k141_161_449 and k141_161_86 and k141_161_87) or (k141_161_449 and k141_161_450 and k141_161_451 and k141_161_453) or (k141_161_449 and k141_161_450 and k141_161_451 and k141_161_84) or (k141_161_449 and k141_161_450 and k141_161_453 and k141_161_86) or (k141_161_450 and k141_161_451 and k141_161_84 and k141_161_88) or (k141_161_450 and k141_161_453 and k141_161_86 and k141_161_88) or (k141_161_450 and k141_161_84 and k141_161_86 and k141_161_88) or (k141_48_175 and k141_48_176 and k141_48_177 and k141_48_178) or (k141_67_159 and k141_67_160 and k141_67_161 and k141_67_162) or (k141_67_159 and k141_67_160 and k141_67_161 and k141_67_162 and k141_67_163)

285. L lysine transport in via proton symport  periplasm
   L-Arginine [periplasm] + H+ [periplasm] -> L-Arginine [cytosol] + H+ [cytosol]
   Genes: k141_161_313

286. Ornithine transport via ABC system (periplasm), EC 3.6.3.21
   ATP [cytosol] + H2O [cytosol] + Ornithine [periplasm] -> ADP [cytosol] + H+ [cytosol] + Ornithine [cytosol] + Phosphate [cytosol]
   Genes: (k141_161_449 and k141_161_86 and k141_161_87) or (k141_161_449 and k141_161_450 and k141_161_451 and k141_161_453) or (k141_161_449 and k141_161_450 and k141_161_451 and k141_161_84) or (k141_161_449 and k141_161_450 and k141_161_453 and k141_161_86) or (k141_161_449 and k141_161_450 and k141_161_86 and k141_67_163) or (k141_161_450 and k141_161_451 and k141_161_84 and k141_161_88) or (k141_161_450 and k141_161_453 and k141_161_86 and k141_161_88) or (k141_161_450 and k141_161_84 and k141_161_86 and k141_161_88)

287. Putrescine transport in via proton symport
   H+ [periplasm] + Putrescine [periplasm] -> H+ [cytosol] + Putrescine [cytosol]
   Genes: k141_140_113 or k141_159_239 or k141_78_150

288. Pyridoxamine import
   Pyridoxamine [periplasm] -> Pyridoxamine [cytosol]

289. Pyridoxine import
   Pyridoxine [periplasm] -> Pyridoxine [cytosol]

290. Pyridoxal import
   Pyridoxal [periplasm] -> Pyridoxal [cytosol]

291. Pyruvate reversible transport via proton symport (periplasm)
   H+ [periplasm] + Pyruvate [periplasm] -> H+ [cytosol] + Pyruvate [cytosol]
   Genes: k141_24_64

292. Pyruvate transport via sodium symport
   Sodium [periplasm] + Pyruvate [periplasm] -> Sodium [cytosol] + Pyruvate [cytosol]
   Genes: k141_24_64

293. P methyltoluene passive diffusion
   P-methyltoluene [periplasm] -> P-methyltoluene [cytosol]

294. Quinateproton symport transport
   H+ [periplasm] + Quinate [periplasm] -> H+ [cytosol] + Quinate [cytosol]
   Genes: k141_159_490

295. D-ribose transport via ABC system (periplasm), EC 3.6.3.17
   ATP [cytosol] + H2O [cytosol] + D-Ribose [periplasm] -> ADP [cytosol] + H+ [cytosol] + Phosphate [cytosol] + D-Ribose [cytosol]
   Genes: k141_161_231 or (k141_106_141 and k141_82_5 and k141_82_6) or (k141_124_19 and k141_124_20 and k141_124_21) or (k141_124_19 and k141_124_21 and k141_124_22) or (k141_161_231 and k141_82_5 and k141_82_6) or (k141_82_6 and k141_82_7 and k141_82_8) or (k141_124_19 and k141_124_20 and k141_124_21 and k141_124_22) or (k141_82_5 and k141_82_6 and k141_82_7 and k141_82_8)

296. L-rhamnose transport via proton symport (periplasm)
   H+ [periplasm] + L-Rhamnose [periplasm] -> H+ [cytosol] + L-Rhamnose [cytosol]
   Genes: k141_25_60

297. Salmochelin S4 transport via ABC system periplasm
   ATP [cytosol] + H2O [cytosol] + Salmochelin-S4 [cytosol] -> ADP [cytosol] + H+ [cytosol] + Phosphate [cytosol] + Salmochelin-S4 [periplasm]
   Genes: k141_139_182 or k141_67_110

298. Salmochelin SX facilitated transport periplasm
   Salmochelin-SX [periplasm] <-> Salmochelin-SX [cytosol]

299. Shikimate transport in via proton symport (periplasm)
   H+ [periplasm] + Shikimate [periplasm] -> H+ [cytosol] + Shikimate [cytosol]
   Genes: k141_159_174 or k141_159_490

300. Sulfite transport via ABC system (periplasm)
   ATP [cytosol] + H2O [cytosol] + Sulfite [periplasm] -> ADP [cytosol] + H+ [cytosol] + Phosphate [cytosol] + Sulfite [cytosol]
   Genes: k141_106_18 and k141_106_19 and k141_106_20 and k141_25_70

301. Sulfate transport via sodium symport
   Sodium [periplasm] + Sulfate [periplasm] -> Sodium [cytosol] + Sulfate [cytosol]
   Genes: k141_161_435

302. Sulfoacetate transport via ABC system (periplasm)
   ATP [cytosol] + H2O [cytosol] + Sulfoacetate [periplasm] -> ADP [cytosol] + H+ [cytosol] + Phosphate [cytosol] + Sulfoacetate [cytosol]
   Genes: k141_139_102 or k141_67_88 or (k141_139_102 and k141_139_103) or (k141_67_88 and k141_67_91) or (k141_139_101 and k141_139_102 and k141_139_103) or (k141_67_88 and k141_67_90 and k141_67_91)

303. D-tartrate transport via proton symport (3 H) (periplasm)
   3 H+ [periplasm] + D-tartrate [periplasm] -> 3 H+ [cytosol] + D-tartrate [cytosol]
   Genes: k141_24_116

304. Taurine transport via ABC system (periplasm), EC 3.6.3.36
   ATP [cytosol] + H2O [cytosol] + Taurine [periplasm] -> ADP [cytosol] + H+ [cytosol] + Phosphate [cytosol] + Taurine [cytosol]
   Genes: k141_139_102 or (k141_139_102 and k141_139_103) or (k141_139_101 and k141_139_102 and k141_139_103) or (k141_67_88 and k141_67_90 and k141_67_91)

305. Thiocyanate transport via diffusion  periplasm to periplasm
   Thiocyanate [periplasm] <-> Thiocyanate [cytosol]
   Genes: none (spontaneous)

306. Thymidine transport in via proton symport (periplasm)
   H+ [periplasm] + Thymidine [periplasm] -> H+ [cytosol] + Thymidine [cytosol]
   Genes: k141_161_5 or k141_161_532 or k141_35_40

307. Thiamine transport via ABC system (periplasm)
   ATP [cytosol] + H2O [cytosol] + Thiamin [periplasm] -> ADP [cytosol] + H+ [cytosol] + Phosphate [cytosol] + Thiamin [cytosol]
   Genes: k141_88_54 and k141_88_55 and k141_88_56

308. Thymine transport out via proton antiport  periplasm
   H+ [periplasm] + Thymine [periplasm] -> H+ [cytosol] + Thymine [cytosol]
   Genes: k141_59_29

309. Trinitrotoluene transport via diffusion  periplasm to cytosol  irreversible
   2 4 6 Trinitrotoluene [periplasm] -> 2 4 6 Trinitrotoluene [cytosol]

310. Toluene transport via diffusion
   Toluene [periplasm] -> Toluene [cytosol]

311. Tetracycline transport
   H+ [periplasm] + Tetracycline [periplasm] -> H+ [cytosol] + Tetracycline [cytosol]

312. Uric acid transporter
   H+ [periplasm] + Urate [periplasm] -> H+ [cytosol] + Urate [cytosol]
   Genes: k141_39_125

313. Uracil transport in via proton symport (periplasm)
   H+ [periplasm] + Uracil [periplasm] -> H+ [cytosol] + Uracil [cytosol]
   Genes: k141_106_90 or k141_39_125 or k141_67_20 or k141_82_105

314. Urea transport via facilitate diffusion (periplasm)
   Urea [periplasm] <-> Urea [cytosol]
   Genes: k141_25_80

315. Uridine transport in via proton symport (periplasm)
   H+ [periplasm] + Uridine [periplasm] -> H+ [cytosol] + Uridine [cytosol]
   Genes: k141_161_532 or k141_35_40

316. Xanthine transport in via proton symport (periplasm)
   H+ [periplasm] + Xanthine [periplasm] -> H+ [cytosol] + Xanthine [cytosol]
   Genes: k141_106_90 or k141_39_120 or k141_39_125 or k141_82_105

317. Xanthosine transport via proton symport (periplasm)
   H+ [periplasm] + Xanthosine [periplasm] -> H+ [cytosol] + Xanthosine [cytosol]
   Genes: k141_106_2

318. L-xylulose transport in via proton symport (periplasm)
   H+ [periplasm] + L-Xylulose [periplasm] -> H+ [cytosol] + L-Xylulose [cytosol]
   Genes: k141_50_42 and k141_50_43 and k141_50_44

319. D-xylose transport via ABC system (periplasm)
   ATP [cytosol] + H2O [cytosol] + D-Xylose [periplasm] -> ADP [cytosol] + H+ [cytosol] + Phosphate [cytosol] + D-Xylose [cytosol]
   Genes: k141_50_31 and k141_50_32 and k141_50_33

320. D-xylose transport in via proton symport (periplasm)
   H+ [periplasm] + D-Xylose [periplasm] -> H+ [cytosol] + D-Xylose [cytosol]
   Genes: k141_24_24 or k141_82_102

321. 4-hydroxybenzoate transport out via antiporter
   4-Hydroxybenzoate [cytosol] + H+ [periplasm] -> 4-Hydroxybenzoate [periplasm] + H+ [cytosol]
   Genes: k141_48_148 and k141_48_149

322. UHBZ1t LPAREN pp RPAREN
   4-Hydroxybenzoate [periplasm] + H+ [periplasm] -> 4-Hydroxybenzoate [cytosol] + H+ [cytosol]
   Genes: k141_139_93

323. Autoinducer-2 ABC transporter
   ATP [cytosol] + H2O [cytosol] + (2R,4S)-2-methyl-2,3,3,4-tetrahydroxytetrahydrofuran [periplasm] -> ADP [cytosol] + H+ [cytosol] + (2R,4S)-2-methyl-2,3,3,4-tetrahydroxytetrahydrofuran [cytosol] + Phosphate [cytosol]
   Genes: k141_45_22 and k141_45_23 and k141_45_24 and k141_45_25

324. Quorum signal AI-2 exporter
   (2R,4S)-2-methyl-2,3,3,4-tetrahydroxytetrahydrofuran [cytosol] -> (2R,4S)-2-methyl-2,3,3,4-tetrahydroxytetrahydrofuran [periplasm]
   Genes: k141_45_145

325. L-alanine transport via ABC system (periplasm)
   L-Alanine [periplasm] + ATP [cytosol] + H2O [cytosol] -> ADP [cytosol] + L-Alanine [cytosol] + H+ [cytosol] + Phosphate [cytosol]
   Genes: (k141_139_66 and k141_32_66 and k141_32_67 and k141_32_68) or (k141_32_60 and k141_32_65 and k141_32_66 and k141_32_67 and k141_32_68) or (k141_32_64 and k141_32_65 and k141_32_66 and k141_32_67 and k141_32_68)

326. L-alanine export via facilited diffusion
   L-Alanine [cytosol] -> L-Alanine [periplasm]
   Genes: k141_155_20

327. L-alanine transport in via proton symport (periplasm)
   L-Alanine [periplasm] + H+ [periplasm] -> L-Alanine [cytosol] + H+ [cytosol]
   Genes: k141_124_3 or k141_24_124 or k141_48_54

328. L-alanine transport in via sodium symport (periplasm)
   L-Alanine [periplasm] + Sodium [periplasm] -> L-Alanine [cytosol] + Sodium [cytosol]
   Genes: k141_88_112

329. L-arabinose transport via ABC system (periplasm), EC 3.6.3.17
   L-Arabinose [periplasm] + ATP [cytosol] + H2O [cytosol] -> ADP [cytosol] + L-Arabinose [cytosol] + H+ [cytosol] + Phosphate [cytosol]
   Genes: (k141_159_105 and k141_159_106 and k141_159_557) or (k141_159_105 and k141_159_107 and k141_159_558) or (k141_159_106 and k141_159_107 and k141_159_559) or (k141_159_107 and k141_159_558 and k141_159_559) or (k141_159_557 and k141_159_558 and k141_159_559)

330. L-arabinose transport via proton antiport (periplasm)
   L-Arabinose [cytosol] + H+ [periplasm] -> L-Arabinose [periplasm] + H+ [cytosol]
   Genes: k141_45_39

331. L-arabinose transport via proton symport (periplasm)
   L-Arabinose [periplasm] + H+ [periplasm] -> L-Arabinose [cytosol] + H+ [cytosol]
   Genes: k141_39_69

332. Lysine/Cadaverine antiporter (periplasm)
   1,5-Diaminopentane [cytosol] + H+ [periplasm] + L-Lysine [periplasm] -> 1,5-Diaminopentane [periplasm] + H+ [cytosol] + L-Lysine [cytosol]
   Genes: k141_24_126

333. L-lysine transport out via proton antiport (cytoplasm to periplasm)
   H+ [periplasm] + L-Lysine [cytosol] -> H+ [cytosol] + L-Lysine [periplasm]
   Genes: k141_39_160 or k141_67_149

334. L-lysine transport via ABC system (periplasm), EC 3.6.3.21
   ATP [cytosol] + H2O [cytosol] + L-Lysine [periplasm] -> ADP [cytosol] + H+ [cytosol] + L-Lysine [cytosol] + Phosphate [cytosol]
   Genes: (k141_159_121 and k141_161_449) or (k141_161_449 and k141_161_86 and k141_161_87) or (k141_161_449 and k141_161_450 and k141_161_451 and k141_161_453) or (k141_161_449 and k141_161_450 and k141_161_451 and k141_161_84) or (k141_161_449 and k141_161_450 and k141_161_453 and k141_161_86) or (k141_161_449 and k141_161_450 and k141_161_86 and k141_67_163) or (k141_161_450 and k141_161_451 and k141_161_84 and k141_161_88) or (k141_161_450 and k141_161_453 and k141_161_86 and k141_161_88) or (k141_161_450 and k141_161_84 and k141_161_86 and k141_161_88) or (k141_161_84 and k141_161_86 and k141_48_178 and k141_67_162)

335. L-lysine transport in via proton symport (periplasm)
   H+ [periplasm] + L-Lysine [periplasm] -> H+ [cytosol] + L-Lysine [cytosol]
   Genes: k141_161_224 or k141_161_313

336. Cadmium (Cd+2) transport out via proton antiport (periplasm)
   Cadmium [cytosol] + H+ [periplasm] + Potassium [periplasm] -> Cadmium [periplasm] + H+ [cytosol] + Potassium [cytosol]
   Genes: k141_140_7 or k141_68_3 or (k141_140_7 and k141_25_67)

337. Ammonium transport out via K+ antiport (periplasm)
   Potassium [cytosol] + Ammonium [periplasm] -> Potassium [periplasm] + Ammonium [cytosol]
   Genes: k141_139_185

338. Cobalt transport out via proton antiporter (periplasm)
   Co2+ [cytosol] + H+ [periplasm] + Potassium [periplasm] -> Co2+ [periplasm] + H+ [cytosol] + Potassium [cytosol]
   Genes: k141_140_7 or k141_68_3 or (k141_140_7 and k141_25_67)

339. Iron(II) transport out via antiport (periplasm)
   Fe2+ [cytosol] + H+ [periplasm] + Potassium [periplasm] -> Fe2+ [periplasm] + H+ [cytosol] + Potassium [cytosol]
   Genes: k141_140_7 or (k141_140_7 and k141_25_67)

340. Iron (II) transport via ABC system (GTP) (periplasm)
   Fe2+ [periplasm] + GTP [cytosol] + H2O [cytosol] -> Fe2+ [cytosol] + GDP [cytosol] + H+ [cytosol] + Phosphate [cytosol]
   Genes: k141_32_113

341. H+/K+ gastric/non-gastric P-ATPase and ABC ATPase (periplasm), EC 3.6.3.10, 3.6.3.12
   ATP [cytosol] + H2O [cytosol] + Potassium [periplasm] -> ADP [cytosol] + H+ [periplasm] + Potassium [cytosol] + Phosphate [cytosol]
   Genes: k141_140_118 and k141_140_119 and k141_140_120

342. Nickel transport out via antiport (periplasm)
   H+ [periplasm] + Potassium [periplasm] + Nickel [cytosol] -> H+ [cytosol] + Potassium [cytosol] + Nickel [periplasm]
   Genes: k141_140_7 or k141_68_3 or (k141_140_7 and k141_25_67)

343. Zinc transport out via antiport (periplasm)
   H+ [periplasm] + Potassium [periplasm] + Zinc [cytosol] -> H+ [cytosol] + Potassium [cytosol] + Zinc [periplasm]
   Genes: k141_140_7 or k141_68_3 or (k141_140_7 and k141_25_67)

344. D-carnitine transport via ABC system (periplasm)
   ATP [cytosol] + D-Carnitine [periplasm] + H2O [cytosol] -> ADP [cytosol] + D-Carnitine [cytosol] + H+ [cytosol] + Phosphate [cytosol]
   Genes: k141_155_11 and k141_155_12 and k141_155_13

345. L-carnitine/D-carnitine antiporter (periplasm)
   D-Carnitine [cytosol] + L-Carnitine [periplasm] -> D-Carnitine [periplasm] + L-Carnitine [cytosol]
   Genes: k141_88_80

346. D-carnitine outward transport (H+ antiport)
   D-Carnitine [periplasm] + H+ [periplasm] -> D-Carnitine [cytosol] + H+ [cytosol]
   Genes: k141_24_103

347. Chromate transport via ABC system (periplasm)
   ATP [cytosol] + Chromate [periplasm] + H2O [cytosol] -> ADP [cytosol] + Chromate [cytosol] + H+ [cytosol] + Phosphate [cytosol]
   Genes: k141_106_18 and k141_106_19 and k141_106_20 and k141_25_70

348. Chromate transport out via proton antiport (cytoplasm to periplasm)
   Chromate [cytosol] + H+ [periplasm] -> Chromate [periplasm] + H+ [cytosol]

349. L-cysteine export via ABC system (cytoplasm to periplasm), EC 3.6.3.21
   ATP [cytosol] + L-Cysteine [cytosol] + H2O [cytosol] -> ADP [cytosol] + L-Cysteine [periplasm] + H+ [cytosol] + Phosphate [cytosol]
   Genes: k141_67_137 and k141_67_138

350. L-cysteine uptake via ABC system (periplasm), EC 3.6.3.21
   ATP [cytosol] + L-Cysteine [periplasm] + H2O [cytosol] -> ADP [cytosol] + L-Cysteine [cytosol] + H+ [cytosol] + Phosphate [cytosol]
   Genes: (k141_159_120 and k141_159_123 and k141_159_543) or (k141_159_123 and k141_159_543 and k141_159_544)

351. L-cysteine export via facilitated transport
   L-Cysteine [cytosol] -> L-Cysteine [periplasm]
   Genes: k141_106_172 or k141_45_50

352. D-arabinose transport via ABC system (periplasm)
   D Arabinose [periplasm] + ATP [cytosol] + H2O [cytosol] -> ADP [cytosol] + D Arabinose [cytosol] + H+ [cytosol] + Phosphate [cytosol]
   Genes: (k141_159_105 and k141_159_107 and k141_159_558) or (k141_159_106 and k141_159_107 and k141_159_559) or (k141_159_557 and k141_159_558 and k141_159_559)

353. D-arabinose transport via proton antiport (periplasm)
   D Arabinose [cytosol] + H+ [periplasm] -> D Arabinose [periplasm] + H+ [cytosol]
   Genes: k141_45_39

354. D-arabinose transport via proton symport (periplasm)
   D Arabinose [periplasm] + H+ [periplasm] -> D Arabinose [cytosol] + H+ [cytosol]
   Genes: k141_39_69

355. Formate transport via proton symport (uptake only, periplasm)
   Formate [periplasm] + H+ [periplasm] -> Formate [cytosol] + H+ [cytosol]
   Genes: k141_106_85 or k141_161_489 or k141_67_120

356. Formate transport via diffusion (cytoplasm to periplasm)
   Formate [cytosol] -> Formate [periplasm]
   Genes: k141_106_85 or k141_67_120

357. Oxalate:Formate antiporter (periplasm)
   Formate [cytosol] + Oxalate [periplasm] <-> Formate [periplasm] + Oxalate [cytosol]
   Genes: k141_50_12

358. Glycine betaine transport via ABC system (periplasm)
   ATP [cytosol] + Glycine betaine [periplasm] + H2O [cytosol] -> ADP [cytosol] + Glycine betaine [cytosol] + H+ [cytosol] + Phosphate [cytosol]
   Genes: (k141_155_12 and k141_155_13) or (k141_161_250 and k141_161_286) or (k141_161_251 and k141_161_287) or (k141_155_11 and k141_155_12 and k141_155_13) or (k141_161_286 and k141_161_287 and k141_161_288) or (k141_161_248 and k141_161_249 and k141_161_250 and k141_161_251) or (k141_161_248 and k141_161_250 and k141_161_286 and k141_161_288) or (k141_161_249 and k141_161_250 and k141_161_251 and k141_161_289) or (k141_161_250 and k141_161_251 and k141_161_288 and k141_161_289)

359. Glycine betaine transport via proton antiport (periplasm)
   Glycine betaine [cytosol] + H+ [periplasm] -> Glycine betaine [periplasm] + H+ [cytosol]

360. Glycine betaine transport via proton symport (periplasm)
   Glycine betaine [periplasm] + H+ [periplasm] -> Glycine betaine [cytosol] + H+ [cytosol]
   Genes: k141_159_657 or k141_159_7 or k141_24_103

361. Betaine transport  sodium symport
   Glycine betaine [periplasm] + Sodium [periplasm] -> Glycine betaine [cytosol] + Sodium [cytosol]
   Genes: k141_139_51

362. Glycine transport in via proton symport (periplasm)
   Glycine [periplasm] + H+ [periplasm] -> Glycine [cytosol] + H+ [cytosol]
   Genes: k141_124_3 or k141_159_657 or k141_159_7 or k141_48_54

363. Glycine transport via facillitated diffusion
   Glycine [cytosol] <-> Glycine [periplasm]
   Genes: k141_25_80

364. Glycine transport in via sodium symport (periplasm)
   Glycine [periplasm] + Sodium [periplasm] -> Glycine [cytosol] + Sodium [cytosol]
   Genes: k141_88_112

365. Guanosine transport in via proton symport (periplasm)
   Guanosine [periplasm] + H+ [periplasm] -> Guanosine [cytosol] + H+ [cytosol]
   Genes: k141_35_40

366. Guanosine transport out via proton antiport (periplasm)
   Guanosine [cytosol] + H+ [periplasm] -> Guanosine [periplasm] + H+ [cytosol]
   Genes: k141_82_97

367. Glutathione export via ABC system (cytoplasm to periplasm)
   ATP [cytosol] + Reduced glutathione [cytosol] + H2O [cytosol] -> ADP [cytosol] + Reduced glutathione [periplasm] + H+ [cytosol] + Phosphate [cytosol]
   Genes: k141_139_183 or (k141_67_137 and k141_67_138)

368. Reduced glutathione via ABC system (periplasm)
   ATP [cytosol] + Reduced glutathione [periplasm] + H2O [cytosol] -> ADP [cytosol] + Reduced glutathione [cytosol] + H+ [cytosol] + Phosphate [cytosol]
   Genes: k141_57_10 and k141_57_11 and k141_57_12 and k141_57_9

369. L-isoleucine transport via ABC system (periplasm)
   ATP [cytosol] + H2O [cytosol] + L-Isoleucine [periplasm] -> ADP [cytosol] + H+ [cytosol] + L-Isoleucine [cytosol] + Phosphate [cytosol]
   Genes: (k141_32_60 and k141_32_66 and k141_32_67 and k141_32_68) or (k141_48_175 and k141_48_176 and k141_48_177 and k141_48_178) or (k141_32_60 and k141_32_65 and k141_32_66 and k141_32_67 and k141_32_68) or (k141_32_64 and k141_32_65 and k141_32_66 and k141_32_67 and k141_32_68)

370. L-isoleucine transport out via proton antiport (periplasm)
   H+ [periplasm] + L-Isoleucine [cytosol] -> H+ [cytosol] + L-Isoleucine [periplasm]
   Genes: k141_24_134

371. L-isoleucine reversible transport via proton symport (periplasm)
   H+ [periplasm] + L-Isoleucine [periplasm] -> H+ [cytosol] + L-Isoleucine [cytosol]
   Genes: k141_139_132

372. Inosine transport in via proton symport (periplasm)
   H+ [periplasm] + Inosine [periplasm] -> H+ [cytosol] + Inosine [cytosol]
   Genes: k141_106_2 or k141_161_5 or k141_35_40

373. Inosine transport out via proton antiport (perisplasm)
   H+ [periplasm] + Inosine [cytosol] -> H+ [cytosol] + Inosine [periplasm]
   Genes: k141_82_97

374. Lactose transport via proton aniport (periplasm)
   H+ [periplasm] + Lactose [cytosol] -> H+ [cytosol] + Lactose [periplasm]
   Genes: k141_161_210 or k141_161_327 or k141_45_39 or k141_88_51

375. Lactose transport via proton symport (periplasm)
   H+ [periplasm] + Lactose [periplasm] -> H+ [cytosol] + Lactose [cytosol]
   Genes: k141_139_83

376. L-leucine transport via ABC system (periplasm)
   ATP [cytosol] + H2O [cytosol] + L-Leucine [periplasm] -> ADP [cytosol] + H+ [cytosol] + L-Leucine [cytosol] + Phosphate [cytosol]
   Genes: (k141_139_66 and k141_32_66 and k141_32_67 and k141_32_68) or (k141_32_60 and k141_32_66 and k141_32_67 and k141_32_68) or (k141_32_65 and k141_32_66 and k141_32_67 and k141_32_68) or (k141_48_175 and k141_48_176 and k141_48_177 and k141_48_178) or (k141_32_60 and k141_32_65 and k141_32_66 and k141_32_67 and k141_32_68) or (k141_32_64 and k141_32_65 and k141_32_66 and k141_32_67 and k141_32_68)

377. L-leucine transport out via proton antiport (periplasm)
   H+ [periplasm] + L-Leucine [cytosol] -> H+ [cytosol] + L-Leucine [periplasm]
   Genes: k141_159_4 or k141_24_134

378. L-leucine reversible transport via proton symport (periplasm)
   H+ [periplasm] + L-Leucine [periplasm] -> H+ [cytosol] + L-Leucine [cytosol]
   Genes: k141_139_132

379. Melibiose transport in via symport (periplasm)
   H+ [periplasm] + Melibiose [periplasm] -> H+ [cytosol] + Melibiose [cytosol]
   Genes: k141_139_83 or k141_24_113

380. Melibiose transport in via antiport (periplasm)
   H+ [periplasm] + Melibiose [cytosol] -> H+ [cytosol] + Melibiose [periplasm]
   Genes: k141_45_39

381. L-methionine transport via ABC system (periplasm)
   ATP [cytosol] + H2O [cytosol] + L-Methionine [periplasm] -> ADP [cytosol] + H+ [cytosol] + L-Methionine [cytosol] + Phosphate [cytosol]
   Genes: (k141_96_6 and k141_96_7) or (k141_96_5 and k141_96_6 and k141_96_7) or (k141_48_175 and k141_48_176 and k141_48_177 and k141_48_178)

382. L-methionine tranport out via proton antiport (periplasm)
   H+ [periplasm] + L-Methionine [cytosol] -> H+ [cytosol] + L-Methionine [periplasm]
   Genes: k141_159_4 or k141_24_134

383. Manganese transport in via permease (no H+)
   Manganese [cytosol] -> Manganese [periplasm]
   Genes: k141_159_636

384. Manganese (Mn+2) transport in via proton symport (periplasm)
   H+ [periplasm] + Manganese [periplasm] -> H+ [cytosol] + Manganese [cytosol]
   Genes: k141_159_597 or k141_161_531 or k141_161_6

385. Protoheme transport via ABC system  periplasm to cytosol
   ATP [cytosol] + H2O [cytosol] + Protoheme [periplasm] -> ADP [cytosol] + H+ [cytosol] + Protoheme [cytosol] + Phosphate [cytosol]
   Genes: k141_45_254 and k141_45_256

386. Protoheme transport via ABC system (periplasm), EC 3.6.3.41
   ATP [cytosol] + H2O [cytosol] + Protoheme [cytosol] -> ADP [cytosol] + H+ [cytosol] + Protoheme [periplasm] + Phosphate [cytosol]
   Genes: (k141_161_181 and k141_161_183 and k141_161_355) or (k141_161_181 and k141_161_354 and k141_161_355) or (k141_161_183 and k141_161_355 and k141_161_356) or (k141_161_354 and k141_161_355 and k141_161_356) or (k141_161_181 and k141_161_182 and k141_161_183 and k141_161_185 and k141_161_353) or (k141_161_181 and k141_161_182 and k141_161_184 and k141_161_185 and k141_161_354) or (k141_161_181 and k141_161_182 and k141_161_185 and k141_161_353 and k141_161_354) or (k141_161_181 and k141_161_183 and k141_161_352 and k141_161_353 and k141_161_355) or (k141_161_182 and k141_161_183 and k141_161_352 and k141_161_353 and k141_161_356)

387. L-phenylalanine reversible transport via proton symport (periplasm)
   H+ [periplasm] + L-Phenylalanine [periplasm] -> H+ [cytosol] + L-Phenylalanine [cytosol]
   Genes: k141_133_22 or k141_140_8 or k141_32_47 or k141_88_13

388. L-phenylalanine transport out (periplasm)
   L-Phenylalanine [cytosol] -> L-Phenylalanine [periplasm]
   Genes: k141_133_22

389. L-serine reversible transport via proton symport (periplasm)
   H+ [periplasm] + L-Serine [periplasm] -> H+ [cytosol] + L-Serine [cytosol]
   Genes: k141_39_26 or k141_89_126

390. L-serine export via facilitated transport
   L-Serine [cytosol] -> L-Serine [periplasm]
   Genes: k141_45_50

391. L-serine via sodium symport (periplasm)
   Sodium [periplasm] + L-Serine [periplasm] -> Sodium [cytosol] + L-Serine [cytosol]
   Genes: k141_89_97

392. Spermidine transport via ABC system (periplasm), EC 3.6.3.31
   ATP [cytosol] + H2O [cytosol] + Spermidine [periplasm] -> ADP [cytosol] + H+ [cytosol] + Phosphate [cytosol] + Spermidine [cytosol]
   Genes: (k141_109_16 and k141_109_17) or (k141_67_167 and k141_67_168) or (k141_109_14 and k141_109_16 and k141_109_17) or (k141_109_14 and k141_109_15 and k141_109_16 and k141_109_17) or (k141_69_69 and k141_69_70 and k141_69_71 and k141_69_72)

393. Spermidine transport out via proton antiport (periplasm)
   H+ [periplasm] + Spermidine [cytosol] -> H+ [cytosol] + Spermidine [periplasm]
   Genes: k141_45_143 and k141_45_144

394. L-threonine transport via ABC system (periplasm)
   ATP [cytosol] + H2O [cytosol] + L-Threonine [periplasm] -> ADP [cytosol] + H+ [cytosol] + Phosphate [cytosol] + L-Threonine [cytosol]
   Genes: (k141_32_60 and k141_32_65 and k141_32_66 and k141_32_67 and k141_32_68) or (k141_32_64 and k141_32_65 and k141_32_66 and k141_32_67 and k141_32_68)

395. L-threonine efflux transport via proton antiport (periplasm)
   H+ [periplasm] + L-Threonine [cytosol] -> H+ [cytosol] + L-Threonine [periplasm]
   Genes: k141_48_26 or k141_84_16

396. L-threonine reversible transport via proton symport (periplasm)
   H+ [periplasm] + L-Threonine [periplasm] -> H+ [cytosol] + L-Threonine [cytosol]
   Genes: k141_89_126

397. L-threonine  via sodium symport (periplasm)
   Sodium [periplasm] + L-Threonine [periplasm] -> Sodium [cytosol] + L-Threonine [cytosol]
   Genes: k141_89_97

398. L-tryptophan reversible transport via proton symport (periplasm)
   H+ [periplasm] + L-Tryptophan [periplasm] -> H+ [cytosol] + L-Tryptophan [cytosol]
   Genes: k141_133_22 or k141_32_47 or k141_48_77 or k141_82_51 or k141_88_13

399. L-tryptophan transport out (periplasm)
   L-Tryptophan [cytosol] -> L-Tryptophan [periplasm]
   Genes: k141_133_22

400. L-tyrosine reversible transport via proton symport (periplasm)
   H+ [periplasm] + L-Tyrosine [periplasm] -> H+ [cytosol] + L-Tyrosine [cytosol]
   Genes: k141_133_22 or k141_140_8 or k141_159_113 or k141_159_551 or k141_32_47 or k141_88_13

401. L-tyrosine transport out (periplasm)
   L-Tyrosine [cytosol] -> L-Tyrosine [periplasm]
   Genes: k141_133_22

402. L-valine transport via ABC system (periplasm)
   ATP [cytosol] + H2O [cytosol] + L-Valine [periplasm] -> ADP [cytosol] + H+ [cytosol] + Phosphate [cytosol] + L-Valine [cytosol]
   Genes: (k141_32_60 and k141_32_66 and k141_32_67 and k141_32_68) or (k141_48_175 and k141_48_176 and k141_48_177 and k141_48_178) or (k141_32_60 and k141_32_65 and k141_32_66 and k141_32_67 and k141_32_68) or (k141_32_64 and k141_32_65 and k141_32_66 and k141_32_67 and k141_32_68)

403. L-valine transport out via proton antiport (periplasm)
   H+ [periplasm] + L-Valine [cytosol] -> H+ [cytosol] + L-Valine [periplasm]
   Genes: k141_24_134 or (k141_155_8 and k141_155_9)

404. L-valine reversible transport via proton symport (periplasm)
   H+ [periplasm] + L-Valine [periplasm] -> H+ [cytosol] + L-Valine [cytosol]
   Genes: k141_139_132 or (k141_155_8 and k141_155_9)

Subsystem: Transport, Inner Membrane